metaCycRxns (SysBioChalmers/RAVEN): nitrate reduction II (assimilatory)
Organism: an organism or community that the file does not name
3 reactions.

1. L-Glutamate:ammonia ligase (ADP-forming), EC 6.3.1.2
   NH3 + ATP + L-Glutamate → ADP + L-Glutamine + H+ + Phosphate

2. NADH:nitrate oxidoreductase, EC 1.7.1.1
   NADH + Nitrate + H+ → NAD + Nitrite + H2O

3. ammonia:ferredoxin oxidoreductase, EC 1.7.7.1
   Nitrite + 8 H+ + 6 Reduced-ferredoxins → NH3 + 6 Oxidized-ferredoxins + 2 H2O